1261066.4 (emmamglass/bacterialvaginosis_interactions), a genome-scale metabolic model of Gardnerella vaginalis JCP8108: subsystems with one or two reactions
The model file names no subsystems; reactions are grouped by the subsystem or pathway that their identifiers have in BiGG, VMH, KEGG or MetaCyc, so a group may be only a fragment of its pathway.
Identifiers like lagg:B0E33_10030 are KEGG genes, often of other species, which seem to stand in for this genome's matching genes.

Styrene degradation
1. Acrylamidase, EC 3.5.1.4
   Acrylamide + H2O → NH3 + Acrylate  (cytosol)
   Genes: lagg:B0E33_10030 or vei:Veis_0353

Tryptophan metabolism
1. Indole Acetamide Hydrolase, EC 3.5.1.4
   Indole-3-acetamide + H2O → Indoleacetate + NH3  (cytosol)
   Genes: lagg:B0E33_10030 or vei:Veis_0353
2. Acetyl-CoA:aralkylamine N-acetyltransferase, EC 2.3.1.87
   Serotonin + Acetyl-CoA → N-Acetylserotonin + CoA + H+  (cytosol)
   Genes: sff:FOB90_08355

Citrate cycle (TCA cycle)
1. Fumarate Hydratase, EC 4.2.1.2
   L-Malate ⇌ Fumarate + H2O  (cytosol)
   Genes: ccv:CCV52592_0433
2. Complex_II, EC 1.3.5.1
   Q + Succinate ⇌ QH2 + Fumarate  (cytosol)
   Genes: gvh:HMPREF9231_0611 or gvg:HMPREF0421_20564

Biosynthesis of unsaturated fatty acids
1. rxn07573, EC 1.1.1.-
   3-Oxostearoyl-CoA + NADPH + H+ ⇌ 3-Hydroxystearoyl-CoA + NADP  (cytosol)
   Genes: dwd:DSCW_59060 or gvh:HMPREF9231_0565

D-Alanine metabolism
1. ALAR, EC 5.1.1.1
   L-Alanine ⇌ D-Alanine  (cytosol)
   Genes: gvg:HMPREF0421_20911 or rrs:RoseRS_2559 or coa:DR71_1499
2. ALAALAr, EC 6.3.2.4
   ATP + 2 D-Alanine → ADP + Phosphate + H+ + Ala-Ala  (cytosol)
   Genes: gvg:HMPREF0421_20313

Histidine metabolism
1. 5-Amino-2-oxopentanoate:2-oxoglutarate aminotransferase, EC 2.6.1.9
   imidazole acetol-phosphate + L-Glutamate ⇌ L-histidinol-phosphate + 2-Oxoglutarate  (cytosol)
   Genes: gvh:HMPREF9231_0222

Fatty Acid Degradation
1. Acetyl-Coa C-Acyltransferase, Putative / 3-Ketoacyl-Coa Thiolase, Putative, EC 2.3.1.9
   2 Acetyl-CoA ⇌ Acetoacetyl-CoA + CoA  (cytosol)
   Genes: gvg:HMPREF0421_21107
2. primary_alcohol:NAD+ oxidoreductase, EC 1.1.1.1, 1.1.1.71
   1-Alcohol + NAD ⇌ RCHO + NADH + H+  (cytosol)
   Genes: gvh:HMPREF9231_0240 or gvg:HMPREF0421_20841

Fatty acid elongation
1. Acetyl-Coa C-Acyltransferase, Putative / 3-Ketoacyl-Coa Thiolase, Putative, EC 2.3.1.16, 2.3.1.9
   Butyryl-CoA + Acetyl-CoA ⇌ 3-Oxohexanoyl-CoA + CoA  (cytosol)
   Genes: gvg:HMPREF0421_21107

Biosynthesis of ansamycins
1. 1-deoxy-1-imino-D-erythrose 4-phosphate synthase, EC 2.2.1.1
   Aminofructose 6-phosphate + ribose-5-phosphate ⇌ Iminoerythrose 4-phosphate + Sedoheptulose7-phosphate  (cytosol)
   Genes: gvg:HMPREF0421_20791 or apv:Apar_0129

Naphthalene degradation
1. Alcohol:Nad+ Oxidoreductase, EC 1.1.1.1
   (2-Naphthyl)methanol + NAD ⇌ 2-Naphthaldehyde + NADH + H+  (cytosol)
   Genes: gvh:HMPREF9231_0240 or gvg:HMPREF0421_20841
2. 1-Hydroxymethylnaphthalene:Nad+ Oxidoreductase, EC 1.1.1.1
   1-Naphthalenemethanol + NAD ⇌ 1-Naphthaldehyde + NADH + H+  (cytosol)
   Genes: gvh:HMPREF9231_0240 or gvg:HMPREF0421_20841

Butanoate metabolism
1. butanal dehydrogenase, EC 1.2.1.10, 1.2.1.57, 1.2.1.87
   Butanal + NAD + CoA ⇌ NADH + H+ + Butyryl-CoA  (cytosol)
   Genes: gvh:HMPREF9231_0240
2. 4-Hydroxybutanoate:NAD+ oxidoreductase, EC 1.1.1.61, 1.2.1.16
   4-Oxobutanoate + NADH + H+ ⇌ 4-Hydroxybutanoate + NAD  (cytosol)
   Genes: gvh:HMPREF9231_0570

lactose degradation II
1. 3-Ketolactose Hydrolase, EC 3.2.1.23
   3-Ketolactose + H2O ⇌ 3-Keto-beta-D-galactose + beta-D-Glucose  (cytosol)
   Genes: lrs:PX52LOC_03356 or alus:STSP2_02529 or tit:Thit_0052 or gvg:HMPREF0421_20100 or bbp:BBPR_0482

enterobacterial common antigen biosynthesis
1. Udp-N-Acetyl-D-Glucosamine:Undecaprenyl-Phosphate N-Acetyl-D-Glucosamine Phosphotransferase, EC 2.7.8.33
   Undecaprenylphosphate + UDP-N-acetylglucosamine ⇌ Undecaprenyl diphospho N-acetyl-glucosamine + UMP  (cytosol)
   Genes: gvg:HMPREF0421_20944

Cyanoamino acid metabolism
1. (R)-Prunasin beta-D-glucohydrolase, EC 3.2.1.118
   H2O + (R)-Prunasin ⇌ Mandelonitrile + ALPHA-D-GLUCOSE  (cytosol)
   Genes: noa:BKM31_32915 or now:GBF35_11770
2. amygdalin beta-glucosidase, EC 3.2.1.117
   (R)-Prunasin + ALPHA-D-GLUCOSE ⇌ (R)-Amygdalin + H2O  (cytosol)
   Genes: noa:BKM31_32915 or now:GBF35_11770

Phenylpropanoid biosynthesis
1. Beta-D-Glucosyl-2-Coumarinate Glucohydrolase, EC 3.2.1.21
   beta-D-Glucosyl-2-coumarinate + H2O ⇌ 2-Coumarinate + beta-D-Glucose  (cytosol)
   Genes: noa:BKM31_32915 or now:GBF35_11770

phenazine-1-carboxylate biosynthesis
1. (2S)-2-Amino-4-Deoxychorismate:L-Glutamate Aminotransferase, EC 2.6.1.86
   L-Glutamine + Chorismate ⇌ 2-amino-2-deoxyisochorismic acid + L-Glutamate  (cytosol)
   Genes: mste:MSTE_00260

Glycosphingolipid biosynthesis - ganglio series
1. N-Acetyl-D-galactosaminyl-(N-acetylneuraminyl)-D-galactosyl-D- glucosylceramide N-acetylhexosaminohydrolase, EC 3.2.1.52
   GM2 + H2O ⇌ N-Acetyl-beta-D-galactosamine + GM3  (cytosol)
   Genes: acel:acsn021_26320 or gdj:Gdia_1396

Sulfur metabolism
1. alkanesulfonate, reduced-FMN:oxygen oxidoreductase, EC 1.14.14.5
   Alkanesulfonate + FMNH2 + O2 ⇌ Sulfite + H2O + FMN + RCHO  (cytosol)
   Genes: pam:PANA_1376

Aminoacyl-tRNA biosynthesis
1. Glu-Trna(Gln):L-Glutamine Amido-Ligase(Adp-Forming), EC 6.3.5.7
   Glu-tRNA(Gln) + H2O + ATP + L-Glutamine ⇌ Gln-tRNA(Gln) + ADP + Phosphate + L-Glutamate + H+  (cytosol)
   Genes: gvg:HMPREF0421_20063 or gvg:HMPREF0421_20064 or nac:AQV86_03005 or gvg:HMPREF0421_20065
2. Asp-tRNA(Asn):L-glutamine amido-ligase (ADP-forming), EC 6.3.5.6
   Asn-tRNA(Asn) + ADP + Phosphate + L-Glutamate + 2 H+ ⇌ Asp-tRNA(Asn) + H2O + ATP + L-Glutamine  (cytosol)
   Genes: gvg:HMPREF0421_20063 or gvg:HMPREF0421_20064 or nac:AQV86_03005 or gvg:HMPREF0421_20065

Limonene and pinene degradation
1. 4-isopropenyl-7-methyloxepan-2-one lactonohydrolase, EC 3.1.1.83
   (4S,7R)-4-Isopropenyl-7-methyl-2-oxo-oxepanone + H2O → (3S)-6-Hydroxy-3-isopropenyl-heptanoate + H+  (cytosol)
   Genes: lmoi:VV02_08280

Caprolactam degradation
1. epsilon-Caprolactone lactonohydrolase, EC 3.1.1.-, 3.1.1.17
   2-Oxepanone + H2O → 6-Hydroxyhexanoate + H+  (cytosol)
   Genes: lmoi:VV02_08280

ribose phosphorylation
1. D-Ribose Pyranase, EC 5.-.-.-, 5.4.99.-, 5.4.99.62
   Ribose ⇌ beta-D-Ribofuranose  (cytosol)
   Genes: gvg:HMPREF0421_20201

Inositol phosphate metabolism
1. 1D-myo-Inositol 1-phosphate phosphohydrolase, EC 3.1.3.25
   Inositol 1-phosphate + H2O → L-Inositol + Phosphate  (cytosol)
   Genes: gvg:HMPREF0421_20796
2. 1D-myo-Inositol 4-phosphate phosphohydrolase, EC 3.1.3.25
   Inositol 4-phosphate + H2O → Phosphate + L-Inositol  (cytosol)
   Genes: gvg:HMPREF0421_20796

Butirosin and neomycin biosynthesis
1. FMN reductase, EC 1.5.1.-, 1.5.1.29, 1.5.1.38
   NADPH + FMN + H+ ⇌ NADP + FMNH2  (cytosol)
   Genes: gvg:HMPREF0421_20229

Glutathione metabolism
1. Cytosol Aminopeptidase, EC 3.4.11.1, 3.4.11.2, 3.4.11.23
   R-S-Cysteinylglycine + H2O ⇌ R-S-Alanine + Glycine  (cytosol)
   Genes: gvh:HMPREF9231_0348
2. L-cysteinylglycine dipeptidase, EC 3.4.11.1, 3.4.11.2, 3.4.11.23
   Cys-Gly + H2O ⇌ L-Cysteine + Glycine  (cytosol)
   Genes: gvh:HMPREF9231_0348

Biotin metabolism
1. Biotin:CoA ligase (AMP-forming), EC 6.2.1.11, 6.3.4.10, 6.3.4.11
   BIOT + ATP → Biotinyl-5-AMP + PPi  (cytosol)
   Genes: dga:DEGR_01000 or gvg:HMPREF0421_20364
2. Biotinyl-5'-AMP:apo-[carboxylase] ligase (AMP-forming), EC 6.3.4.10, 6.3.4.11, 6.3.4.15
   Apo-[carboxylase] + Biotinyl-5-AMP ⇌ Holo-[carboxylase] + AMP + 2 H+  (cytosol)
   Genes: dga:DEGR_01000 or gvg:HMPREF0421_20364

molybdenum cofactor biosynthesis
1. Adenylyl-Molybdopterin:Molybdate Molybdate Transferase (Amp-Forming), EC 2.10.1.1
   Molybdate + 5'-O-{[({[(5aR,8R,9aR)-2-amino-4-oxo-6-sulfanyl-7-sulfido-3,5,5a,8,9a,10-hexahydro-4H-pyrano[3,2-g]pteridin-8-yl]methoxy}phosphinato)oxy]phosphinato}adenosine + H+ ⇌ Mo-molybdopterin + H2O + AMP  (cytosol)
   Genes: iva:Isova_2221 or aai:AARI_04680

Retinol metabolism
1. Retinol Dehydrogenase, EC 1.1.1.1, 1.1.1.105
   Retinol + NAD ⇌ Retinal + NADH + H+  (cytosol)
   Genes: gvg:HMPREF0421_20841

cyanate degradation
1. Carbonic acid hydro-lyase, EC 4.2.1.1
   H+ + H2CO3 ⇌ H2O + CO2  (cytosol)
   Genes: gvh:HMPREF9231_0030 or cyp:PCC8801_0975

Steroid hormone biosynthesis
1. Estrone 3-sulfate sulfohydrolase, EC 3.1.6.1, 3.1.6.2
   Estrone 3-sulfate + H2O → Estrone + Sulfate + H+  (cytosol)
   Genes: vir:X953_15095

Ascorbate and aldarate metabolism
1. rxn07486, EC 2.7.1.69
   L-Ascorbate + Protein N-pros-phosphohistidine ⇌ L-Ascorbate 6-phosphate + Protein histidine  (cytosol)
   Genes: gvh:HMPREF9231_0676

Chlorocyclohexane and chlorobenzene degradation
1. Chloroacetic acid halidohydrolase, EC 3.8.1.2, 3.8.1.3
   Chloroacetic acid + H2O ⇌ H+ + Cl- + Glycolate  (cytosol)
   Genes: gvg:HMPREF0421_20683

Synthesis and degradation of ketone bodies
1. Hydroxymethylglutaryl Coa Synthase, Mitochondrial, EC 2.3.3.10, 4.1.3.5
   H2O + Acetyl-CoA + Acetoacetyl-CoA → CoA + H+ + HMG-CoA  (cytosol)
   Genes: gvh:HMPREF9231_0430

superpathway of seleno-compound metabolism
1. O3-Acetyl-L-serine acetate-lyase (adding hydrogen sulfide), EC 2.5.1.47
   O-Acetyl-L-serine + Selenide ⇌ Selenocysteine + Acetate  (cytosol)
   Genes: gvh:HMPREF9231_0553 or pfla:Pflav_073950

S-methyl-5'-thioadenosine degradation III
1. S-Methyl-5'-Thioadenosine Amidohydrolase, EC 3.5.4.31
   H2O + H+ + 5-Methylthioadenosine ⇌ 5'-Deoxy-5'-methylthioinosine + NH3  (cytosol)
   Genes: ddl:Desdi_2652

assimilatory sulfate reduction II
1. SULFITE-REDUCTASE-FERREDOXIN-RXN, EC 1.8.7.1
   6 Oxidized-ferredoxins + 3 H2O + H2S ⇌ 6 Reduced-ferredoxins + 6 H+ + Sulfite  (cytosol)

pyoverdine I biosynthesis
1. rxn42091_c
   L-Lysine + L-2,4-Diaminobutyrate + 2 N5-formyl-N5-hydroxy-L-ornithine + 11 ATP + L-Glutamate + L-Arginine + 2 L-Serine + L-Tyrosine + 2 L-Threonine ⇌ ferribactin + H2O + 11 PPi + 11 AMP + 22 H+  (cytosol)
2. RXN-11126
   2 N5-formyl-N5-hydroxy-L-ornithine + L-Glutamate + L-Lysine + L-Arginine + 2 L-Serine + L-Tyrosine + 2 L-Threonine + L-2,4-Diaminobutyrate ⇌ ferribactin + 12 H2O  (cytosol)

cellulose degradation I (cellulosome)
1. rxn46555_c
   Cellotetraose + 3 H2O ⇌ 4 D-Glucose  (cytosol)

fructoselysine and psicoselysine degradation
1. rxn11510, EC 2.7.1.-, 2.7.1.218
   ATP + fructoselysine ⇌ Fructoselysine 6-phosphate + ADP + H+  (cytosol)
2. R08125, EC 3.5.-.-
   Fructoselysine 6-phosphate + H2O ⇌ L-Lysine + beta-D-Glucose 6-phosphate  (cytosol)

superpathway of phospholipid biosynthesis I (bacteria)
1. Acyl-Coa:Sn-Glycerol-3-Phosphate 1-O-Acyltransferase, EC 2.3.1.15
   Glycerol-3-phosphate + strcoa ⇌ CoA + 1-octadecanoyl-sn-glycerol 3-phosphate  (cytosol)

beta-Alanine metabolism
1. L-Alanine:3-oxopropanoate aminotransferase, EC 2.6.1.18
   3-Oxopropanoate + L-Alanine ⇌ beta-Alanine + Pyruvate  (cytosol)

superpathway of ergosterol biosynthesis I
1. squalene synthase, EC 2.5.1.21
   NADH-P-OR-NOP + 2 Farnesyldiphosphate ⇌ Supraene + NAD(P)+ + 2 PPi + H+  (cytosol)

L-methionine biosynthesis IV (archaea)
1. rxn41427_c, EC 2.8.1.m
   3 H+ + H2S + L-Aspartate4-semialdehyde + 2 Reduced-ferredoxins ⇌ H2O + Homocysteine + 2 Oxidized-ferredoxins  (cytosol)

hypotaurine degradation
1. rxn42436_c, EC 2.6.1.77
   Pyruvate + Hypotaurine ⇌ 2-sulfinoacetaldehyde + L-Alanine  (cytosol)
2. rxn44232_c
   2-sulfinoacetaldehyde + H2O ⇌ Acetaldehyde + Sulfite  (cytosol)

nitrate reduction I (denitrification)
1. Trans-Rxn0-239.Cp
   Nitrite [extracellular] + Nitrate [extracellular] ⇌ Nitrite [cytosol] + Nitrate [cytosol]

indole-3-acetate degradation
1. Anthranilate Hydroxylase, EC 1.14.12.1
   O2 + 3 H+ + Anthranilate + NADH-P-OR-NOP ⇌ CO2 + NH3 + Catechol + NAD(P)+  (cytosol)

superpathay of heme b biosynthesis from glutamate
1. HemG, EC 1.3.3.4
   3 O2 + ProtoporphyrinogenIX ⇌ 3 H2O2 + Protoporphyrin  (cytosol)

Carotenoid biosynthesis
1. 4,4'-Diapophytoene:Fad Oxidoreductase, EC 1.3.8.o
   4,4'-Diaponeurosporene + 3 FADH2 → Dehydrosqualene + 3 FAD  (cytosol)
2. 4,4'-Diapophytoene:Fad Oxidoreductase, EC 1.3.8.2
   Dehydrosqualene → 4,4'-Diaponeurosporene + 6 H+  (cytosol)

poly(ribitol phosphate) wall teichoic acid biosynthesis I (B. subtilis)
1. Udp-N-Acetyl-D-Mannosamine:N-Acetyl-Beta-D-Glucosaminyldiphosphoundecaprenol Beta-1,4-N-Acetylmannosaminyltransferase, EC 2.4.1.187
   Undecaprenyl diphospho N-acetyl-glucosamine + UDP-N-acetyl-D-mannosamine ⇌ N-Acetyl-beta-D-mannosaminyl-1,4-N-acetyl-D- glucosaminyldiphosphoundecaprenol + UDP  (cytosol)

archaetidylserine and archaetidylethanolamine biosynthesis
1. rxn45744_c
   (2S)-2,3-bis{[(3R,7R,11R)-3,7,11,15-tetramethylhexadecyl]oxy}propyl phosphate + 16 Oxidized-ferredoxins ⇌ 2,3-Bis-O-(geranylgeranyl)glycerol 1-phosphate + 16 H+ + 16 Reduced-ferredoxins  (cytosol)
2. rxn46348_c, EC 1.3.1.101
   8 NAD(P)+ + (2S)-2,3-bis{[(3R,7R,11R)-3,7,11,15-tetramethylhexadecyl]oxy}propyl phosphate ⇌ 8 H+ + 2,3-Bis-O-(geranylgeranyl)glycerol 1-phosphate + 8 NADH-P-OR-NOP  (cytosol)

1,3-propanediol biosynthesis (engineered)
1. D-glucose transport in via proton symport
   D-Glucose [extracellular] + H+ [extracellular] ⇌ D-Glucose [cytosol] + H+ [cytosol]

nitrite-dependent anaerobic methane oxidation
1. R09996
   2 NO ⇌ O2 + N2  (cytosol)

hydrogen production I
1. bifurcating [FeFe] hydrogenase, EC 1.12.1.4
   NAD + 2 H2 + 2 Oxidized-ferredoxins ⇌ NADH + 3 H+ + 2 Reduced-ferredoxins  (cytosol)

iron reduction and absorption
1. RXN-9458.ce
   2 Fe2+ [extracellular] ⇌ 2 Fe2+ [cytosol]

nitrogen fixation II (flavodoxin)
1. Reduced Flavodoxin:Dinitrogen Oxidoreductase (Atp-Hydrolysing), EC 1.19.6.1
   H2O + ATP + 7 H+ + N2 + 6 Reduced-flavodoxins ⇌ ADP + Phosphate + 2 NH3 + 6 Oxidized-flavodoxins  (cytosol)